1284686.3 (emmamglass/ProbioticsAndWomensHealth): Amino sugar and nucleotide sugar metabolism
Organism: Anaerococcus lactolyticus S7-1-13
12 reactions and 11 genes.
The model file names no subsystems; reactions are grouped by the subsystem or pathway that their identifiers have in BiGG, VMH, KEGG or MetaCyc, so a group may be only a fragment of its pathway.
Gene identifiers with a prefix, such as gau:GAU_2004, appear to be sequence matches in KEGG and can belong to other species.

- GLUM + ATP <-> D-Glucosamine phosphate + ADP + H+ in the cytosol. Atp:D-Glucosamine 6-Phosphotransferase (EC 2.7.1.1, 2.7.1.8), encoded by gau:GAU_2004 or sol:Ssol_0958.
- D-Glucosamine phosphate <-> D-Glucosamine1-phosphate in the cytosol. Phosphoglucosamine Mutase (EC 5.4.2.10), encoded by apr:Apre_1152.
- Acetyl-CoA + D-Glucosamine1-phosphate -> CoA + H+ + N-Acetyl-D-glucosamine1-phosphate in the cytosol. Glucosamine-1-Phosphate N-Acetyltransferase (EC 2.3.1.157), encoded by apr:Apre_0970.
- N-Acetyl-D-glucosamine1-phosphate + UTP <-> PPi + UDP-N-acetylglucosamine in the cytosol. Udp-N-Acetylglucosamine Diphosphorylase (EC 2.7.7.23), encoded by apr:Apre_0970.
- UDP-N-acetylglucosamine + Phosphoenolpyruvate -> UDP-N-acetylglucosamine enolpyruvate + Phosphate in the cytosol. Phosphoenolpyruvate:Udp-N-Acetyl-D-Glucosamine 1-Carboxyvinyl-Transferase (EC 2.5.1.7), encoded by apr:Apre_0757.
- NADP + UDP-MurNAc <-> NADPH + UDP-N-acetylglucosamine enolpyruvate + H+ in the cytosol. UDP-N-acetylmuramate:NADP+ oxidoreductase (EC 1.1.1.158, 1.3.1.98), encoded by apr:Apre_0671.
- NAD + UDP-MurNAc <-> NADH + H+ + UDP-N-acetylglucosamine enolpyruvate in the cytosol. UDP-N-acetylmuramate:NADP+ oxidoreductase (EC 1.1.1.158, 1.3.1.98), encoded by apr:Apre_0671.
- UDP-N-acetylglucosamine <-> UDP-N-acetyl-D-mannosamine in the cytosol. UDP-N-acetyl-D-glucosamine 2-epimerase (EC 5.1.3.14), no gene assigned.
- H2O + D-Glucosamine phosphate <-> NH3 + 6-O-phosphonato-beta-D-fructofuranose in the cytosol. D-Glucosamine-6-Phosphate Aminohydrolase (Ketol Isomerizing) (EC 3.5.99.6), encoded by apr:Apre_1656.
- N-Acetyl-D-glucosamine 6-phosphate + H2O <-> Acetate + D-Glucosamine phosphate in the cytosol. N-Acetyl-D-glucosamine-6-phosphate amidohydrolase (EC 3.5.1.25), encoded by apr:Apre_0077.
- Chitobiose + H2O <-> 2 N-Acetyl-beta-D-glucosamine in the cytosol. chitobiose N-acetylglucosaminohydrolase (EC 3.2.1.52), encoded by strn:SNAG_1586.
- N-Acetylmuramate + Protein N-pros-phosphohistidine <-> 2-acetamido-3-O-[(1R)-1-carboxylatoethyl]-2-deoxy-6-O-phosphonato-beta-D-glucopyranose + Protein histidine in the cytosol. Protein-N(pai)-phosphohistidine:sugar N(pai)-phosphotransferase (EC 2.7.1.69), encoded by apr:Apre_0218 or phx:KGNDJEFE_00644.

Genes: gau:GAU_2004, sol:Ssol_0958, apr:Apre_0671, apr:Apre_1152, apr:Apre_1656, apr:Apre_0757, strn:SNAG_1586, apr:Apre_0970, apr:Apre_0218, phx:KGNDJEFE_00644, apr:Apre_0077